starch degradation II in an organism or community that the file does not name
Subsystem of filtered-Reactions.tbl (DriesClose/Validation-PaRMMoSaHN), a genome-scale metabolic model of an organism or community that the file does not name. It holds 4 reactions and 1 gene.

reaction | equation | compartment | EC | gene rule | PMID
rxn08126_c0: Amylomaltase (maltotriose) | Maltose + Amylotriose <=> D-Glucose + Maltotetraose | cytosol | 2.4.1.25, 2.4.1.3 | KDHFCO_03925 | -
rxn08127_c0: Amylomaltase (maltotetraose) | Maltose + Maltotetraose <=> D-Glucose + Maltopentaose | cytosol | 2.4.1.25, 2.4.1.3 | KDHFCO_03925 | -
rxn08128_c0: Amylomaltase (maltopentaose) | Maltose + Maltopentaose <=> D-Glucose + Maltohexaose | cytosol | 2.4.1.25, 2.4.1.3 | KDHFCO_03925 | -
rxn08129_c0: Amylomaltase (maltohexaose) | Maltose + Maltohexaose <=> D-Glucose + Maltoheptaose | cytosol | 2.4.1.25, 2.4.1.3 | KDHFCO_03925 | -